AGORA2 Escherichia coli MS 198 1: Pyrimidine catabolism
Organism: Escherichia coli MS 198 1
16 reactions and 19 genes.

1. ATP:2-deoxy-5-hydroxymethylcytidine-5-diphosphate phosphotransferase
   2-Deoxy-5-hydroxymethylcytidine-5-diphosphate + ATP ⇌ 2-Deoxy-5-hydroxymethylcytidine-5-triphosphate + ADP  (cytosol)
   Genes: WP_000963837.1

2. Cytosine Deaminase, EC 3.5.4.1
   cytosine + Water + proton → Ammonium + uracil  (cytosol)
   Genes: HMPREF9552_RS05600 or WP_001309292.1

3. Pyrimidine-Nucleoside Phosphorylase (Uracil), EC 2.4.2.2, 2.4.2.3
   hydrogenphosphate + Uridine ⇌ alpha-D-Ribose 1-phosphate + uracil  (cytosol)
   Genes: WP_000045180.1 or HMPREF9552_RS04700

4. dCTP aminohydrolase (dUMP-forming)
   dCTP + 2 Water → dUMP + Ammonium + Diphosphate  (cytosol)
   Genes: WP_000553553.1 or HMPREF9552_RS16200

5. 5-Nucleotidase (dUMP), EC 3.1.3.5, 3.1.3.89
   dUMP + Water → Deoxyuridine + hydrogenphosphate  (cytosol)
   Genes: (HMPREF9552_RS04915 or HMPREF9552_RS07555) or HMPREF9552_RS07280

6. Dihydropyrimidinase (5, 6-Dihydrouracil), EC 3.5.2.2
   5,6-dihydrouracil + Water → N-carbamoyl-beta-alaninate + proton  (cytosol)
   Genes: HMPREF9552_RS08495

7. Dihydropyrimidinase (Dihydrothymine), EC 3.5.2.2
   5,6-dihydrothymine + Water → 3-Ureidoisobutyrate + proton  (cytosol)
   Genes: HMPREF9552_RS08495

8. DUTP Diphosphatase, EC 3.6.1.-, 3.6.1.23, 3.6.1.9
   dUTP + Water → dUMP + proton + Diphosphate  (cytosol)
   Genes: (WP_000976070.1 or HMPREF9552_RS12945) or (WP_001305111.1 or WP_001309379.1 or HMPREF9552_RS01270)

9. 5-Methylcytosine aminohydrolase, EC 3.5.4.1
   5-Methylcytosine + Water + proton → Ammonium + Thymine  (cytosol)
   Genes: WP_001309292.1 or HMPREF9552_RS05600

10. Thymidine Phosphorylase, EC 2.4.2.2, 2.4.2.4
   hydrogenphosphate + Thymidine ⇌ 2-Deoxy-D-ribose 1-phosphate + Thymine  (cytosol)
   Genes: WP_000477811.1 or HMPREF9552_RS20405

11. 5-Nucleotidase (UMP), EC 3.1.3.5
   Water + UMP → hydrogenphosphate + Uridine  (cytosol)
   Genes: HMPREF9552_RS04915 or HMPREF9552_RS07555

12. 5-Nucleotidase (dCMP), EC 3.1.3.5, 3.1.3.89
   dCMP + Water → Deoxycytidine + hydrogenphosphate  (cytosol)
   Genes: HMPREF9552_RS04915 or HMPREF9552_RS07555

13. Deoxycytidine Deaminase, EC 3.5.4.5
   Deoxycytidine + Water + proton → Deoxyuridine + Ammonium  (cytosol)
   Genes: (WP_000553553.1 or HMPREF9552_RS16200) or HMPREF9552_RS18470

14. 5-Nucleotidase (CMP), EC 3.1.3.5, 3.1.3.91
   CMP + Water → Cytidine + hydrogenphosphate  (cytosol)
   Genes: HMPREF9552_RS04915 or HMPREF9552_RS07555

15. Cytidine Deaminase, EC 3.5.4.5
   Cytidine + Water + proton → Ammonium + Uridine  (cytosol)
   Genes: (WP_000553553.1 or HMPREF9552_RS16200) or HMPREF9552_RS18470

16. 5-Nucleotidase (dTMP), EC 3.1.3.35, 3.1.3.5, 3.1.3.89
   dTMP + Water → hydrogenphosphate + Thymidine  (cytosol)
   Genes: HMPREF9552_RS07555 or HMPREF9552_RS04915